Reactions with no subsystem in Staphylococcus aureus subsp. aureus Mu3 (part 3 of 5)
Subsystem of Staphylococcus aureus subsp. aureus Mu3 SEED model (ModelSEED/ProjectNotebooks), a genome-scale metabolic model of Staphylococcus aureus subsp. aureus Mu3. It holds 559 reactions and 347 genes.

reaction | equation | compartment | EC | gene rule | PMID
Protein synthesis (B. subtilis) | 0.4928 L-Glutamate + 0.7723 Glycine + 0.5051 L-Alanine + 0.6114 L-Lysine + 0.2801 L-Aspartate + 0.3653 L-Arginine + 0.4928 L-Glutamine + 0.4091 L-Serine + 0.2145 L-Methionine + 0.1028 L-Tryptophan + 0.3329 L-Phenylalanine + 0.2097 L-Tyrosine + 0.1073 L-Cysteine + 0.6555 L-Leucine + 0.1546 L-Histidine + 0.3041 L-Proline + 0.2801 L-Asparagine + 0.5807 L-Valine + 0.3526 L-Threonine + 0.5107 L-Isoleucine <=> Protein | cytosol | - | (peg.483 and peg.2049 and peg.2050 and peg.2051 and peg.2052 and peg.1756 and peg.1757 and peg.2049 and peg.2050 and peg.2051 and peg.2049 and peg.2050 and peg.2051 and peg.2052 and peg.2053 and peg.2054 and peg.2055 and peg.2056 and peg.2057 and peg.2058 and peg.2059 and peg.2060 and peg.2061 and peg.2062 and peg.2063 and peg.2064 and peg.2065 and peg.2066 and peg.2049 and peg.2050 and peg.2051 and peg.2052 and peg.2053 and peg.2054 and peg.2055 and peg.2056 and peg.494 and peg.496 and peg.340 and peg.342 and peg.2049 and peg.2050 and peg.2051 and peg.2052 and peg.2053 and peg.2054 and peg.2049 and peg.2050 and peg.2051 and peg.2052 and peg.2053 and peg.2054 and peg.2055 and peg.2056 and peg.2057 and peg.2058 and peg.2059 and peg.2060 and peg.2061 and peg.2062 and peg.2063 and peg.2064 and peg.2065 and peg.2049 and peg.2050 and peg.2051 and peg.2052 and peg.2053 and peg.2054 and peg.2055 and peg.2056 and peg.2057 and peg.2058 and peg.2059 and peg.2060 and peg.2061 and peg.2062 and peg.2063 and peg.2064 and peg.1953 and peg.1340 and peg.1756 and peg.1550 and peg.914 and peg.1041 and peg.1042 and peg.1518 and peg.1520 and peg.511 and peg.512 and peg.2049 and peg.2050 and peg.2051 and peg.2052 and peg.2053 and peg.2054 and peg.2055 and peg.2056 and peg.2057 and peg.2058 and peg.2059 and peg.2060 and peg.1627 and peg.1152 and peg.1452 and peg.504 and peg.505 and peg.506 and peg.2041 and peg.2043 and peg.1041 and peg.1596 and peg.475 and peg.2049 and peg.2035 and peg.2036 and peg.1503 and peg.1112 and peg.2492 and peg.2049 and peg.2050 and peg.2051 and peg.2052 and peg.2053 and peg.2054 and peg.2055 and peg.2056 and peg.2057 and peg.2058 and peg.2059 and peg.2060 and peg.2061 and peg.2062 and peg.2063 and peg.2035 and peg.504 and peg.505 and peg.1120 and peg.1546 and peg.1547 and peg.1546 and peg.1031 and peg.9 and peg.2041 and peg.2043 and peg.2044 and peg.2049 and peg.2050 and peg.2051 and peg.2052 and peg.2053 and peg.2054 and peg.2055 and peg.2056 and peg.2057 and peg.2058 and peg.2059 and peg.2060 and peg.2061 and peg.2062 and peg.2063 and peg.2064 and peg.2065 and peg.2066 and peg.2067 and peg.1159 and peg.340 and peg.2049 and peg.2050 and peg.2051 and peg.2052 and peg.2053 and peg.2054 and peg.2055 and peg.2056 and peg.2057 and peg.2058 and peg.2059 and peg.2049 and peg.2050 and peg.2051 and peg.2052 and peg.2053 and peg.2054 and peg.2055 and peg.2056 and peg.2057 and peg.2058 and peg.1091 and peg.511 and peg.456 and peg.2049 and peg.2050 and peg.2051 and peg.2052 and peg.2053 and peg.2054 and peg.2055 and peg.2056 and peg.2057 and peg.2058 and peg.2059 and peg.2060 and peg.2061 and peg.2062 and peg.2049 and peg.2050 and peg.2051 and peg.2052 and peg.2053 and peg.2049 and peg.2050 and peg.2051 and peg.2052 and peg.2053 and peg.2054 and peg.2055 and peg.2056 and peg.2057 and peg.2049 and peg.2050 and peg.1492 and peg.1503 and peg.1504 and peg.494 and peg.1532 and peg.504 and peg.1228 and peg.1229 and peg.1169 and peg.2049 and peg.2050 and peg.2051 and peg.2052 and peg.2053 and peg.2054 and peg.2055 and peg.2056 and peg.2057 and peg.2058 and peg.2059 and peg.2060 and peg.2061 and peg.2062 and peg.2063 and peg.2064 and peg.2065 and peg.2066 and peg.2067 and peg.2068 and peg.2049 and peg.2050 and peg.2051 and peg.2052 and peg.2053 and peg.2054 and peg.2055 and peg.2056 and peg.2057 and peg.2058 and peg.2059 and peg.2060 and peg.2061 and peg.1462 and peg.1586 and peg.14 and peg.2049 and peg.2050 and peg.2051 and peg.2052 and peg.2053 and peg.2054 and peg.2055 and peg.2056 and peg.2057 and peg.2058 and peg.2059 and peg.2060 and peg.2061 and peg.2062 and peg.2063 and peg.2064 and peg.2065 and peg.2066 and peg.2067 and peg.2068 and peg.2069 and peg.1137 and peg.570 and peg.2041 and peg.2043 and peg.2044 and peg.2045 and peg.1228 and peg.1134 and peg.2041 and peg.1518 and peg.1756 and peg.1757 and peg.1758) or (peg.483 and peg.2049 and peg.2050 and peg.2051 and peg.2052 and peg.1756 and peg.1757 and peg.2049 and peg.2050 and peg.2051 and peg.2049 and peg.2050 and peg.2051 and peg.2052 and peg.2053 and peg.2054 and peg.2055 and peg.2056 and peg.2057 and peg.2058 and peg.2059 and peg.2060 and peg.2061 and peg.2062 and peg.2063 and peg.2064 and peg.2065 and peg.2066 and peg.2049 and peg.2050 and peg.2051 and peg.2052 and peg.2053 and peg.2054 and peg.2055 and peg.2056 and peg.494 and peg.496 and peg.340 and peg.342 and peg.2049 and peg.2050 and peg.2051 and peg.2052 and peg.2053 and peg.2054 and peg.2049 and peg.2050 and peg.2051 and peg.2052 and peg.2053 and peg.2054 and peg.2055 and peg.2056 and peg.2057 and peg.2058 and peg.2059 and peg.2060 and peg.2061 and peg.2062 and peg.2063 and peg.2064 and peg.2065 and peg.2049 and peg.2050 and peg.2051 and peg.2052 and peg.2053 and peg.2054 and peg.2055 and peg.2056 and peg.2057 and peg.2058 and peg.2059 and peg.2060 and peg.2061 and peg.2062 and peg.2063 and peg.2064 and peg.1953 and peg.1340 and peg.1756 and peg.1550 and peg.914 and peg.1041 and peg.1042 and peg.1518 and peg.1520 and peg.511 and peg.512 and peg.2049 and peg.2050 and peg.2051 and peg.2052 and peg.2053 and peg.2054 and peg.2055 and peg.2056 and peg.2057 and peg.2058 and peg.2059 and peg.2060 and peg.1627 and peg.1152 and peg.1452 and peg.504 and peg.505 and peg.506 and peg.2041 and peg.2043 and peg.1041 and peg.1596 and peg.475 and peg.2049 and peg.2035 and peg.2036 and peg.1503 and peg.1112 and peg.2492 and peg.2049 and peg.2050 and peg.2051 and peg.2052 and peg.2053 and peg.2054 and peg.2055 and peg.2056 and peg.2057 and peg.2058 and peg.2059 and peg.2060 and peg.2061 and peg.2062 and peg.2063 and peg.2035 and peg.504 and peg.505 and peg.1120 and peg.1546 and peg.1547 and peg.1546 and peg.1031 and peg.9 and peg.2041 and peg.2043 and peg.2044 and peg.2049 and peg.2050 and peg.2051 and peg.2052 and peg.2053 and peg.2054 and peg.2055 and peg.2056 and peg.2057 and peg.2058 and peg.2059 and peg.2060 and peg.2061 and peg.2062 and peg.2063 and peg.2064 and peg.2065 and peg.2066 and peg.2067 and peg.1159 and peg.340 and peg.2049 and peg.2050 and peg.2051 and peg.2052 and peg.2053 and peg.2054 and peg.2055 and peg.2056 and peg.2057 and peg.2058 and peg.2059 and peg.2049 and peg.2050 and peg.2051 and peg.2052 and peg.2053 and peg.2054 and peg.2055 and peg.2056 and peg.2057 and peg.2058 and peg.1091 and peg.511 and peg.456 and peg.2049 and peg.2050 and peg.2051 and peg.2052 and peg.2053 and peg.2054 and peg.2055 and peg.2056 and peg.2057 and peg.2058 and peg.2059 and peg.2060 and peg.2061 and peg.2062 and peg.2049 and peg.2050 and peg.2051 and peg.2052 and peg.2053 and peg.2049 and peg.2050 and peg.2051 and peg.2052 and peg.2053 and peg.2054 and peg.2055 and peg.2056 and peg.2057 and peg.2049 and peg.2050 and peg.1492 and peg.1503 and peg.1504 and peg.494 and peg.1532 and peg.504 and peg.2049 and peg.2050 and peg.2051 and peg.2052 and peg.2053 and peg.2054 and peg.2055 and peg.1169 and peg.2049 and peg.2050 and peg.2051 and peg.2052 and peg.2053 and peg.2054 and peg.2055 and peg.2056 and peg.2057 and peg.2058 and peg.2059 and peg.2060 and peg.2061 and peg.2062 and peg.2063 and peg.2064 and peg.2065 and peg.2066 and peg.2067 and peg.2068 and peg.2049 and peg.2050 and peg.2051 and peg.2052 and peg.2053 and peg.2054 and peg.2055 and peg.2056 and peg.2057 and peg.2058 and peg.2059 and peg.2060 and peg.2061 and peg.1462 and peg.1586 and peg.14 and peg.2049 and peg.2050 and peg.2051 and peg.2052 and peg.2053 and peg.2054 and peg.2055 and peg.2056 and peg.2057 and peg.2058 and peg.2059 and peg.2060 and peg.2061 and peg.2062 and peg.2063 and peg.2064 and peg.2065 and peg.2066 and peg.2067 and peg.2068 and peg.2069 and peg.1137 and peg.570 and peg.2041 and peg.2043 and peg.2044 and peg.2045 and peg.1228 and peg.1134 and peg.2041 and peg.1518 and peg.1756 and peg.1757 and peg.1758) or (peg.483 and peg.2049 and peg.2050 and peg.2051 and peg.2052 and peg.1756 and peg.1757 and peg.2049 and peg.2050 and peg.2051 and peg.2049 and peg.2050 and peg.2051 and peg.2052 and peg.2053 and peg.2054 and peg.2055 and peg.2056 and peg.2057 and peg.2058 and peg.2059 and peg.2060 and peg.2061 and peg.2062 and peg.2063 and peg.2064 and peg.2065 and peg.2066 and peg.2049 and peg.2050 and peg.2051 and peg.2052 and peg.2053 and peg.2054 and peg.2055 and peg.2056 and peg.494 and peg.496 and peg.340 and peg.342 and peg.2049 and peg.2050 and peg.2051 and peg.2052 and peg.2053 and peg.2054 and peg.2049 and peg.2050 and peg.2051 and peg.2052 and peg.2053 and peg.2054 and peg.2055 and peg.2056 and peg.2057 and peg.2058 and peg.2059 and peg.2060 and peg.2061 and peg.2062 and peg.2063 and peg.2064 and peg.2065 and peg.2049 and peg.2050 and peg.2051 and peg.2052 and peg.2053 and peg.2054 and peg.2055 and peg.2056 and peg.2057 and peg.2058 and peg.2059 and peg.2060 and peg.2061 and peg.2062 and peg.2063 and peg.2064 and peg.1953 and peg.1340 and peg.1756 and peg.1550 and peg.914 and peg.1041 and peg.1042 and peg.1518 and peg.1520 and peg.511 and peg.512 and peg.2049 and peg.2050 and peg.2051 and peg.2052 and peg.2053 and peg.2054 and peg.2055 and peg.2056 and peg.2057 and peg.2058 and peg.2059 and peg.2060 and peg.1627 and peg.1152 and peg.1452 and peg.504 and peg.505 and peg.506 and peg.2041 and peg.2043 and peg.1041 and peg.1596 and peg.475 and peg.2049 and peg.2035 and peg.2036 and peg.1503 and peg.1112 and peg.2492 and peg.2049 and peg.2050 and peg.2051 and peg.2052 and peg.2053 and peg.2054 and peg.2055 and peg.2056 and peg.2057 and peg.2058 and peg.2059 and peg.2060 and peg.2061 and peg.2062 and peg.2063 and peg.2035 and peg.504 and peg.505 and peg.1120 and peg.1546 and peg.1547 and peg.1546 and peg.1031 and peg.9 and peg.2041 and peg.2043 and peg.2044 and peg.2049 and peg.2050 and peg.2051 and peg.2052 and peg.2053 and peg.2054 and peg.2055 and peg.2056 and peg.2057 and peg.2058 and peg.2059 and peg.2060 and peg.2061 and peg.2062 and peg.2063 and peg.2064 and peg.2065 and peg.2066 and peg.2067 and peg.1159 and peg.340 and peg.2049 and peg.2050 and peg.2051 and peg.2052 and peg.2053 and peg.2054 and peg.2055 and peg.2056 and peg.2057 and peg.2058 and peg.2059 and peg.2049 and peg.2050 and peg.2051 and peg.2052 and peg.2053 and peg.2054 and peg.2055 and peg.2056 and peg.2057 and peg.2058 and peg.1091 and peg.511 and peg.456 and peg.2049 and peg.2050 and peg.2051 and peg.2052 and peg.2053 and peg.2054 and peg.2055 and peg.2056 and peg.2057 and peg.2058 and peg.2059 and peg.2060 and peg.2061 and peg.2062 and peg.2049 and peg.2050 and peg.2051 and peg.2052 and peg.2053 and peg.2049 and peg.2050 and peg.2051 and peg.2052 and peg.2053 and peg.2054 and peg.2055 and peg.2056 and peg.2057 and peg.2049 and peg.2050 and peg.1492 and peg.1503 and peg.1504 and peg.494 and peg.1532 and peg.504 and peg.1228 and peg.1229 and peg.1169 and peg.2049 and peg.2050 and peg.2051 and peg.2052 and peg.2053 and peg.2054 and peg.2055 and peg.2056 and peg.2057 and peg.2058 and peg.2059 and peg.2060 and peg.2061 and peg.2062 and peg.2063 and peg.2064 and peg.2065 and peg.2066 and peg.2067 and peg.2068 and peg.2049 and peg.2050 and peg.2051 and peg.2052 and peg.2053 and peg.2054 and peg.2055 and peg.2056 and peg.2057 and peg.2058 and peg.2059 and peg.2060 and peg.2061 and peg.1462 and peg.1586 and peg.14 and peg.2049 and peg.2050 and peg.2051 and peg.2052 and peg.2053 and peg.2054 and peg.2055 and peg.2056 and peg.2057 and peg.2058 and peg.2059 and peg.2060 and peg.2061 and peg.2062 and peg.2063 and peg.2064 and peg.2065 and peg.2066 and peg.2067 and peg.2068 and peg.2069 and peg.1137 and peg.570 and peg.2041 and peg.2043 and peg.2044 and peg.2045 and peg.1429 and peg.1134 and peg.2041 and peg.1518 and peg.1756 and peg.1757 and peg.1758) or (peg.483 and peg.2049 and peg.2050 and peg.2051 and peg.2052 and peg.1756 and peg.1757 and peg.2049 and peg.2050 and peg.2051 and peg.2049 and peg.2050 and peg.2051 and peg.2052 and peg.2053 and peg.2054 and peg.2055 and peg.2056 and peg.2057 and peg.2058 and peg.2059 and peg.2060 and peg.2061 and peg.2062 and peg.2063 and peg.2064 and peg.2065 and peg.2066 and peg.2049 and peg.2050 and peg.2051 and peg.2052 and peg.2053 and peg.2054 and peg.2055 and peg.2056 and peg.494 and peg.496 and peg.340 and peg.342 and peg.2049 and peg.2050 and peg.2051 and peg.2052 and peg.2053 and peg.2054 and peg.2049 and peg.2050 and peg.2051 and peg.2052 and peg.2053 and peg.2054 and peg.2055 and peg.2056 and peg.2057 and peg.2058 and peg.2059 and peg.2060 and peg.2061 and peg.2062 and peg.2063 and peg.2064 and peg.2065 and peg.2049 and peg.2050 and peg.2051 and peg.2052 and peg.2053 and peg.2054 and peg.2055 and peg.2056 and peg.2057 and peg.2058 and peg.2059 and peg.2060 and peg.2061 and peg.2062 and peg.2063 and peg.2064 and peg.1953 and peg.1340 and peg.1756 and peg.1550 and peg.914 and peg.1041 and peg.1042 and peg.1518 and peg.1520 and peg.511 and peg.512 and peg.2049 and peg.2050 and peg.2051 and peg.2052 and peg.2053 and peg.2054 and peg.2055 and peg.2056 and peg.2057 and peg.2058 and peg.2059 and peg.2060 and peg.1627 and peg.1152 and peg.1452 and peg.504 and peg.505 and peg.506 and peg.2041 and peg.2043 and peg.1041 and peg.1596 and peg.475 and peg.2049 and peg.2035 and peg.2036 and peg.1503 and peg.1112 and peg.2492 and peg.2049 and peg.2050 and peg.2051 and peg.2052 and peg.2053 and peg.2054 and peg.2055 and peg.2056 and peg.2057 and peg.2058 and peg.2059 and peg.2060 and peg.2061 and peg.2062 and peg.2063 and peg.2035 and peg.504 and peg.505 and peg.1120 and peg.1546 and peg.1547 and peg.1546 and peg.1031 and peg.9 and peg.2041 and peg.2043 and peg.2044 and peg.2049 and peg.2050 and peg.2051 and peg.2052 and peg.2053 and peg.2054 and peg.2055 and peg.2056 and peg.2057 and peg.2058 and peg.2059 and peg.2060 and peg.2061 and peg.2062 and peg.2063 and peg.2064 and peg.2065 and peg.2066 and peg.2067 and peg.1159 and peg.340 and peg.2049 and peg.2050 and peg.2051 and peg.2052 and peg.2053 and peg.2054 and peg.2055 and peg.2056 and peg.2057 and peg.2058 and peg.2059 and peg.2049 and peg.2050 and peg.2051 and peg.2052 and peg.2053 and peg.2054 and peg.2055 and peg.2056 and peg.2057 and peg.2058 and peg.1091 and peg.511 and peg.456 and peg.2049 and peg.2050 and peg.2051 and peg.2052 and peg.2053 and peg.2054 and peg.2055 and peg.2056 and peg.2057 and peg.2058 and peg.2059 and peg.2060 and peg.2061 and peg.2062 and peg.2049 and peg.2050 and peg.2051 and peg.2052 and peg.2053 and peg.2049 and peg.2050 and peg.2051 and peg.2052 and peg.2053 and peg.2054 and peg.2055 and peg.2056 and peg.2057 and peg.2049 and peg.2050 and peg.1492 and peg.1503 and peg.1504 and peg.494 and peg.1532 and peg.504 and peg.2049 and peg.2050 and peg.2051 and peg.2052 and peg.2053 and peg.2054 and peg.2055 and peg.1169 and peg.2049 and peg.2050 and peg.2051 and peg.2052 and peg.2053 and peg.2054 and peg.2055 and peg.2056 and peg.2057 and peg.2058 and peg.2059 and peg.2060 and peg.2061 and peg.2062 and peg.2063 and peg.2064 and peg.2065 and peg.2066 and peg.2067 and peg.2068 and peg.2049 and peg.2050 and peg.2051 and peg.2052 and peg.2053 and peg.2054 and peg.2055 and peg.2056 and peg.2057 and peg.2058 and peg.2059 and peg.2060 and peg.2061 and peg.1462 and peg.1586 and peg.14 and peg.2049 and peg.2050 and peg.2051 and peg.2052 and peg.2053 and peg.2054 and peg.2055 and peg.2056 and peg.2057 and peg.2058 and peg.2059 and peg.2060 and peg.2061 and peg.2062 and peg.2063 and peg.2064 and peg.2065 and peg.2066 and peg.2067 and peg.2068 and peg.2069 and peg.1137 and peg.570 and peg.2041 and peg.2043 and peg.2044 and peg.2045 and peg.1429 and peg.1134 and peg.2041 and peg.1518 and peg.1756 and peg.1757 and peg.1758) | -
Carbon-dioxide:L-glutamine amido-ligase (ADP-forming, | H2O + 2 ATP + L-Glutamine + H2CO3 => 2 ADP + Phosphate + L-Glutamate + H+ + Carbamoylphosphate | cytosol | 6.3.5.5 | peg.1099 and peg.1099 and peg.1100 | -
GLUt4i | L-Glutamate [extracellular] + Na+ [extracellular] <=> L-Glutamate [cytosol] + Na+ [cytosol] | several | - | peg.357 | -
glutathione hydralase (periplasmic) | H2O + GSH <=> L-Glutamate + Cys-Gly | cytosol | 2.3.2.2 | peg.187 | -
(5-Glutamyl)-peptide:amino-acid 5-glutamyltransferase | L-Glutamate + L-3-Cyanoalanine <=> H2O + gamma-Glutamyl-beta-cyanoalanine | cytosol | 2.3.2.2 | peg.187 | -
GLUt2 | L-Glutamate [extracellular] + H+ [extracellular] <=> L-Glutamate [cytosol] + H+ [cytosol] | several | - | peg.2188 | -
(5-Glutamyl)-peptide:amino-acid 5-glutamyltransferase | L-Glutamate + H+ + L-3-Cyanoalanine => H2O + CO2 + gamma-Glutamyl-3-aminopropiononitrile | cytosol | 2.3.2.2 | peg.187 | -
N-Succinyl-L-2,6-diaminoheptanedioate:2-ocoglytarate | 2-Oxoglutarate + N-Succinyl-L-2,6-diaminopimelate <=> L-Glutamate + N-Succinyl-L-2-amino-6-oxopimelate | cytosol | 2.6.1.17 | peg.2347 | -
4-Hydroxy-L-glutamate:2-oxoglutarate aminotransferase | 2-Oxoglutarate + 4-Hydroxy-L-glutamate <=> L-Glutamate + 4-Hydroxy-2-oxoglutarate | cytosol | 2.6.1.23 | peg.1792 | -
10-Formyltetrahydrofolate:L-glutamate ligase (ADP-forming) | ATP + L-Glutamate + 10-Formyltetrahydrofolate => ADP + Phosphate + H+ + 10-Formyl-THF-L-glutamate | cytosol | 6.3.2.12 | peg.1531 | -
Carbamoyl-phosphate:L-aspartate carbamoyltransferase | L-Aspartate + Carbamoylphosphate => Phosphate + 2 H+ + N-Carbamoyl-L-aspartate | cytosol | 2.1.3.2 | peg.1097 | -
(S)-Dihydroorotate amidohydrolase | H2O + S-Dihydroorotate <=> H+ + N-Carbamoyl-L-aspartate | cytosol | 3.5.2.3 | peg.1098 | -
Dipeptide transport via ABC system (ala-leu) | H2O [cytosol] + ATP [cytosol] + Ala-Leu [extracellular] => ADP [cytosol] + Phosphate [cytosol] + H+ [cytosol] + Ala-Leu [cytosol] | several | 3.6.3.23, 3.A.1.5.- | peg.185 | -
6-Amino-2-oxohexanoate cyclation | 2-Oxo-6-aminocaproate => H2O + H+ + delta1-Piperideine-2-carboxylate | cytosol | - | UNIVERSAL | -
Deoxyribose transport via ABC system | H2O [cytosol] + ATP [cytosol] + Thyminose [extracellular] => ADP [cytosol] + Phosphate [cytosol] + H+ [cytosol] + Thyminose [cytosol] | several | 3.6.3.17 | peg.247 | -
magnesium transport in/out via permease (no H+) | Mg [extracellular] => Mg [cytosol] | several | 1.A.35.-.- | UNIVERSAL | -
2,3-Dihydroxy-3-methylbutanoate:NADP+ oxidoreductase (isomerizing) | NADPH + H+ + ALCTT <=> NADP + 2,3-Dihydroxy-isovalerate | cytosol | 1.1.1.86 | peg.1894 | -
GTP:cytidine 5'-phosphotransferase | GTP + Cytidine <=> GDP + CMP | cytosol | 2.7.1.48 | peg.1485 | -
L-methionine R-oxide transport via ABC system | H2O [cytosol] + ATP [cytosol] + L-methionine R-oxide [extracellular] => ADP [cytosol] + Phosphate [cytosol] + H+ [cytosol] + L-methionine R-oxide [cytosol] | several | - | (peg.780 and peg.781 and peg.782 and peg.2253 and peg.428 and peg.429) or (peg.428 and peg.429 and peg.430 and peg.2253 and peg.428 and peg.429) or (peg.780 and peg.781 and peg.782 and peg.780 and peg.428 and peg.429) or (peg.428 and peg.429 and peg.430 and peg.780 and peg.428 and peg.429) or (peg.780 and peg.781 and peg.782 and peg.428 and peg.428 and peg.429) or (peg.428 and peg.429 and peg.430 and peg.428 and peg.428 and peg.429) or (peg.780 and peg.781 and peg.782 and peg.2253 and peg.780 and peg.781) or (peg.428 and peg.429 and peg.430 and peg.2253 and peg.780 and peg.781) or (peg.780 and peg.781 and peg.782 and peg.780 and peg.780 and peg.781) or (peg.428 and peg.429 and peg.430 and peg.780 and peg.780 and peg.781) or (peg.780 and peg.781 and peg.782 and peg.428 and peg.780 and peg.781) or (peg.428 and peg.429 and peg.430 and peg.428 and peg.780 and peg.781) | -
isopentadecanoyl-lipoteichoic acid synthesis (n=24), linked, glucose substituted | 24 UDP-glucose + Isopentadecanoyllipoteichoic acid (n=24), linked, unsubstituted <=> 24 UDP + Isopentadecanoyllipoteichoic acid (n=24), linked, glucose substituted | cytosol | 2.4.1.52 | peg.532 | -
iron (III) dicitrate transport via ABC system | H2O [cytosol] + ATP [cytosol] + 2 Citrate [extracellular] + fe3 [extracellular] => ADP [cytosol] + Phosphate [cytosol] + H+ [cytosol] + 2 Citrate [cytosol] + fe3 [cytosol] | several | - | peg.573 | -
Fe(II):oxygen oxidoreductase | O2 + 4 H+ + 4 Fe2+ <=> 2 H2O + 4 fe3 | cytosol | 1.16.3.1 | peg.1971 | -
aldehyde dehydrogenase (glyoxylate, NAD) | H2O + NAD + Glyoxalate <=> NADH + 2 H+ + Oxalate | cytosol | - | (peg.1955) or (peg.1777) | -
isoheptadecanoyl-UDP-glucosyltransferase (monoglucosyl) | UDP-glucose + 1,2-Diisoheptadecanoyl-sn-glycerol <=> UDP + Monoglucosyl-1,2 diisoheptadecanoylglycerol | cytosol | - | peg.934 | -
isoheptadecanoyl-UDP-glucosyltransferase (diglucosyl) | UDP-glucose + Monoglucosyl-1,2 diisoheptadecanoylglycerol <=> UDP + Diglucosyl-1,2 diisoheptadecanoylglycerol | cytosol | - | peg.934 | -
isoheptadecanoyl-lipoteichoic acid synthesis (n=24), linked, unsubstituted | 24 CDPglycerol + Diglucosyl-1,2 diisoheptadecanoylglycerol <=> 24 CMP + Isoheptadecanoyllipoteichoic acid (n=24), linked, unsubstituted | cytosol | 2.7.8.12 | INITIAL GAP FILLING | -
isoheptadecanoyl-lipoteichoic acid synthesis (n=24), linked, N-acetylglucosamine substituted | 24 UDP-N-acetylglucosamine + Isoheptadecanoyllipoteichoic acid (n=24), linked, unsubstituted <=> 24 UDP + Isoheptadecanoyllipoteichoic acid (n=24), linked, N-acetyl-D-glucosamine | cytosol | 2.7.8.- | peg.699 | -
isoheptadecanoyl-lipoteichoic acid synthesis (n=24), unlinked, D-alanine substituted | 24 ATP + 24 D-Alanine + Isoheptadecanoyllipoteichoic acid (n=24), linked, unsubstituted => 24 PPi + 24 AMP + Isoheptadecanoyllipoteichoic acid (n=24), linked, D-alanine substituted | cytosol | - | peg.855 | -
isoheptadecanoyl-lipoteichoic acid synthesis (n=24), linked, glucose substituted | 24 UDP-glucose + Isoheptadecanoyllipoteichoic acid (n=24), linked, unsubstituted <=> 24 UDP + Isoheptadecanoyllipoteichoic acid (n=24), linked, glucose substituted | cytosol | 2.4.1.52 | peg.532 | -
Hypoxanthine ion-coupled transport | H+ [extracellular] + HYXN [extracellular] <=> H+ [cytosol] + HYXN [cytosol] | several | - | peg.2070 | -
ATP:lipoate adenylyltransferase | ATP + H+ + Lipoate <=> PPi + Lipoyl-AMP | cytosol | 2.7.7.63 | (peg.944) or (peg.1414) or (peg.302) or (peg.551) | -
rxn03906 | NADH + O2 + 2 H+ + 1-Hydroxy-2-naphthoate => H2O + NAD + CO2 + 1,2-Naphthalenediol | cytosol | 1.14.13.1 | peg.2116 | -
2',3'-Cyclic GMP 3'-nucleotidohydrolase | H2O + 2',3'-Cyclic GMP => Gp | cytosol | 3.1.4.16 | (peg.128) or (peg.941) | -
2-(beta-D-Glucosyl)-sn-glycerol ABC transport | H2O [cytosol] + ATP [cytosol] + 2-(beta-D-Glucosyl)-sn-glycerol [extracellular] => ADP [cytosol] + Phosphate [cytosol] + H+ [cytosol] + 2-(beta-D-Glucosyl)-sn-glycerol [cytosol] | several | - | peg.191 | -
NCAIR synthetase and NCAIR mutase | ATP + H2CO3 + AIR => ADP + Phosphate + H+ + 5'-Phosphoribosyl-4-carboxy-5-aminoimidazole | cytosol | - | peg.973 and peg.973 and peg.974 | -
ATP synthase (four protons for one ATP) | ADP [cytosol] + Phosphate [cytosol] + 4 H+ [extracellular] <=> H2O [cytosol] + ATP [cytosol] + 3 H+ [cytosol] | several | 3.6.3.14 | peg.1936 and peg.1937 and peg.1938 and peg.1939 and peg.1940 and peg.1941 and peg.1942 and peg.1936 and peg.1937 and peg.1938 and peg.1936 and peg.1937 and peg.1938 and peg.1939 and peg.1940 and peg.1941 and peg.1936 and peg.1937 and peg.1938 and peg.1939 and peg.1940 and peg.1936 and peg.1937 and peg.1938 and peg.1939 and peg.1936 and peg.1937 and peg.1938 and peg.1939 and peg.1940 and peg.1941 and peg.1942 and peg.1943 and peg.1936 and peg.1937 and peg.1936 | -
ATP:Sedoheptulose 7-phosphate 1-phosphotransferase | ATP + Sedoheptulose7-phosphate <=> ADP + Sedoheptulose 1,7-bisphosphate | cytosol | 2.7.1.11 | peg.1565 | -
Ribonucleotide reductase: GTP | GTP + trdrd => H2O + dGTP + trdox | cytosol | 1.17.4.2 | peg.2401 | -
isopentadecanoyl-UDP-glucosyltransferase (monoglucosyl) | UDP-glucose + 1,2-Diisopentadecanoyl-sn-glycerol <=> UDP + Monoglucosyl-1,2 diisopentadecanoylglycerol | cytosol | - | peg.934 | -
isopentadecanoyl-UDP-glucosyltransferase (diglucosyl) | UDP-glucose + Monoglucosyl-1,2 diisopentadecanoylglycerol <=> UDP + Diglucosyl-1,2 diisopentadecanoylglycerol | cytosol | - | peg.934 | -
Vitamin ABC transport | H2O [cytosol] + ATP [cytosol] + Vitamin B12 [extracellular] => ADP [cytosol] + Phosphate [cytosol] + H+ [cytosol] + Vitamin B12 [cytosol] | several | - | peg.572 | -
salicylate,NADH:oxygen oxidoreductase | NADH + O2 + 2 H+ + 4-Hydroxymethylsalicylate => H2O + NAD + CO2 + 4-Hydroxymethylcatechol | cytosol | 1.14.13.1 | peg.2116 | -
Imidazole acetaldehyde:NAD+ oxidoreductase | H2O + NAD + Imidazole acetaldehyde <=> NADH + 2 H+ + 4-Imidazoleacetate | cytosol | 1.2.1.3 | (peg.1955) or (peg.1777) | -
SERt2 | L-Serine [extracellular] + H+ [extracellular] <=> L-Serine [cytosol] + H+ [cytosol] | several | 2.A.42.-.- | (peg.1563) or (peg.2237) | -
isohexadecanoyl-UDP-glucosyltransferase (monoglucosyl) | UDP-glucose + 1,2-Diisohexadecanoyl-sn-glycerol <=> UDP + Monoglucosyl-1,2 diisohexadecanoylglycerol | cytosol | - | peg.934 | -
isohexadecanoyl-UDP-glucosyltransferase (diglucosyl) | UDP-glucose + Monoglucosyl-1,2 diisohexadecanoylglycerol <=> UDP + Diglucosyl-1,2 diisohexadecanoylglycerol | cytosol | - | peg.934 | -
FMNH2:NADP+ oxidoreductase | NADP + flavin_mononucleotide reduced_C17H22N4O9P <=> NADPH + FMN + H+ | cytosol | 1.5.1.29 | peg.315 | -
FMNH2:NAD+ oxidoreductase | NAD + flavin_mononucleotide reduced_C17H22N4O9P <=> NADH + FMN + H+ | cytosol | 1.5.1.29 | peg.315 | -
Fe(III)dicitrate-ABC transport | H2O [cytosol] + ATP [cytosol] + Fe(III)dicitrate [extracellular] => ADP [cytosol] + Phosphate [cytosol] + H+ [cytosol] + Fe(III)dicitrate [cytosol] | several | 3.6.3.34, 7.2.2.r | peg.573 | -
Orthophosphate-ABC transport | H2O [cytosol] + ATP [cytosol] + Phosphate [extracellular] <=> ADP [cytosol] + 2 Phosphate [cytosol] + H+ [cytosol] | several | 3.6.3.27, 3.A.1.7.-, 7.3.2.1 | peg.1277 and peg.1277 and peg.1279 and peg.1277 and peg.1279 and peg.1280 | -
3-Oxooctodecanoyl-ACP:malonyl-[acyl-carrier-protein] C-acyltransferase (decarboxylating) | H+ + hexadecanoyl-acp + Malonyl-acyl-carrierprotein- => CO2 + ACP + 3-Oxooctodecanoyl-ACP | cytosol | 2.3.1.0 | peg.902 and peg.902 and peg.903 | -
3-Hydroxyoctodecanoyl-ACP:NADP+ oxidoreductase | NADPH + H+ + 3-Oxooctodecanoyl-ACP <=> NADP + 3-Hydroxyoctodecanoyl-ACP | cytosol | 1.1.1.0 | peg.1127 | -
trans-Octodec-2-enoyl-ACP hydro-lyase | 3-Hydroxyoctodecanoyl-ACP <=> H2O + trans-Octodec-2-enoyl-ACP | cytosol | 4.2.1.0 | peg.1934 | -
trans-Octodec-2-enoyl-ACP:NAD+ oxidoreductase (A-specific) | NADH + H+ + trans-Octodec-2-enoyl-ACP => NAD + Octodecanoyl-ACP | cytosol | 1.3.1.0 | peg.928 | -
myristoyl-UDP-glucosyltransferase (monoglucosyl) | UDP-glucose + 1,2-Diacyl-sn-glycerol ditetradecanoyl <=> UDP + Monoglucosyl-1,2 dimyristoylglycerol | cytosol | - | peg.934 | -
myristoyl-UDP-glucosyltransferase (diglucosyl) | UDP-glucose + Monoglucosyl-1,2 dimyristoylglycerol <=> UDP + Diglucosyl-1,2 dimyristoylglycerol | cytosol | - | peg.934 | -
iron (II) transport via ABC system | H2O [cytosol] + ATP [cytosol] + Fe2+ [extracellular] => ADP [cytosol] + Phosphate [cytosol] + H+ [cytosol] + Fe2+ [cytosol] | several | - | UNIVERSAL | -
(S)-3-Hydroxytetradecanoyl-CoA hydro-lyase | (S)-3-Hydroxytetradecanoyl-CoA <=> H2O + (2E)-Tetradecenoyl-CoA | cytosol | 4.2.1.17 | peg.210 | -
acyl-CoA dehydrogenase (tetradecanoyl-CoA) | NADH + H+ + (2E)-Tetradecenoyl-CoA => NAD + Myristoyl-CoA | cytosol | 1.3.99.3 | (peg.2098) or (peg.156) | -
arsenite transporter via uniport | Arsenite [cytosol] <=> Arsenite [extracellular] | several | - | peg.1639 | -
UDPglucose pyrophosphohydrolase | H2O + UDP-glucose => Glucose-1-phosphate + UMP | cytosol | 3.6.1.8 | peg.844 | -
2'-Deoxycytidine diphosphate:oxidized-thioredoxin 2'-oxidoreductase | CDP + trdrd => H2O + dCDP + trdox | cytosol | 1.17.4.1 | peg.683 and peg.684 and peg.683 and peg.683 and peg.684 and peg.685 | -
myristoyl-lipoteichoic acid synthesis (n=24), linked, glucose substituted | 24 UDP-glucose + Myristoyllipoteichoic acid (n=24), linked, unsubstituted <=> 24 UDP + Myristoyllipoteichoic acid (n=24), linked, glucose substituted | cytosol | 2.4.1.52 | peg.532 | -
rxn05023 | H2O + 1,4-Dihydroxy-2-naphthoyl-CoA => CoA + H+ + 1-4-Dihydroxy-2-naphthoate | cytosol | 3.1.2.- | UNIVERSAL | -
1,4-dihydroxy-2-naphthoate octaprenyltransferase | H+ + 1-4-Dihydroxy-2-naphthoate + Farnesylfarnesylgeraniol => CO2 + PPi + 2-Demethylmenaquinol 8 | cytosol | 2.5.1.74 | peg.952 | -
fumarate reductase | Fumarate + 2-Demethylmenaquinol 8 <=> Succinate + 2-Demethylmenaquinone 8 | cytosol | 1.3.99.1 | peg.1052 | -
fumarate reductase | Fumarate + Menaquinol 8 <=> Succinate + Menaquinone 8 | cytosol | 1.3.99.1 | peg.1052 and peg.1053 | -
succinate dehydrogenase (irreversible) | Succinate + Ubiquinone-8 <=> Fumarate + Ubiquinol-8 | cytosol | 1.3.99.1 | peg.1052 and peg.1053 | -
NADH dehydrogenase (menaquinone-8 & 0 protons) | NADH + H+ + Menaquinone 8 => NAD + Menaquinol 8 | cytosol | 1.6.5.3 | peg.861 | -
NADH dehydrogenase (demethylmenaquinone-8 & 0 protons) | NADH + H+ + 2-Demethylmenaquinone 8 => NAD + 2-Demethylmenaquinol 8 | cytosol | 1.6.5.3 | peg.861 | -
S-adenosylmethione:2-demethylmenaquinone methyltransferase | S-Adenosyl-L-methionine + 2-Demethylmenaquinone 8 => S-Adenosyl-homocysteine + H+ + Menaquinone 8 | cytosol | - | (peg.245) or (peg.1355) | -
Methyltransferase | S-Adenosyl-homocysteine + H+ + 5-Methyltetrahydropteroyltri-L-glutamate <=> S-Adenosyl-L-methionine + Tetrahydropteroyltri-L-glutamate | cytosol | 2.1.1.- | peg.331 | -
rxn04133 | H2O + 5-Hydroxyisourate => CO2 + (S)(+)-Allantoin_C4H6N4O3 | cytosol | - | none (spontaneous) | -
FACOAL140(ISO) | ATP + CoA + H+ + fa1 => PPi + AMP + fa1coa | cytosol | 6.2.1.3 | (peg.541) or (peg.212) | -
Ribonucleotide reductase: ATP | ATP + trdrd => H2O + dATP + trdox | cytosol | 1.17.4.2 | peg.2401 | -
Cobalt-ABC transport | H2O [cytosol] + ATP [cytosol] + Co2+ [extracellular] => ADP [cytosol] + Phosphate [cytosol] + H+ [cytosol] + Co2+ [cytosol] | several | - | peg.2038 | -
chlorideion transport out via diffusion | Cl- [extracellular] <=> Cl- [cytosol] | several | - | UNIVERSAL | -
3-Phospho-D-glyceroyl phosphate phosphohydrolase | H2O + 1,3-Bisphospho-D-glycerate => Phosphate + 2 H+ + 3-Phosphoglycerate | cytosol | 3.6.1.7 | peg.1293 | -
Biotin ABC transporter | H2O [cytosol] + ATP [cytosol] + BIOT [extracellular] => ADP [cytosol] + Phosphate [cytosol] + H+ [cytosol] + BIOT [cytosol] | several | - | peg.2095 | -
NADH dehydrogenase (ubiquinone-8 ) | NADH + H+ + Ubiquinone-8 => NAD + Ubiquinol-8 | cytosol | 1.6.5.3 | peg.861 | -
Sodium-alaninie symporter | L-Alanine [extracellular] + Na+ [extracellular] <=> L-Alanine [cytosol] + Na+ [cytosol] | several | - | peg.930 | -
UDP-N-acetylmuramate:L-alanine ligase (ADP-forming) | ATP + L-Alanine + UDP-MurNAc => ADP + Phosphate + H+ + UDP-N-acetylmuramoyl-L-alanine | cytosol | 6.3.2.8 | peg.1607 | -
UDP-N-acetylmuramoyl-L-alanine:D-glutamate ligase(ADP-forming) | ATP + D-Glutamate + UDP-N-acetylmuramoyl-L-alanine => ADP + Phosphate + H+ + UDP-N-acetylmuramoyl-L-alanyl-D-glutamate | cytosol | 6.3.2.9 | peg.1082 | -
Dipeptide transport via ABC system (gly-glu) | H2O [cytosol] + ATP [cytosol] + gly-glu-L [extracellular] => ADP [cytosol] + Phosphate [cytosol] + H+ [cytosol] + gly-glu-L [cytosol] | several | - | peg.185 | -
manganese transport in via proton symport | Mn2+ [extracellular] + H+ [extracellular] => Mn2+ [cytosol] + H+ [cytosol] | several | 2.A.55.-.- | peg.1012 | -
rxn07468 | Dehydrosqualene => 6 H+ + 4,4'-Diaponeurosporene | cytosol | 1.14.99.- | peg.2348 | -
Urea-1-carboxylate amidohydrolase | H2O + 3 H+ + Allophanate => 2 CO2 + 2 NH3 | cytosol | 3.5.1.54 | peg.1482 and peg.1483 and peg.1482 | -
Manganese-ABC transport | H2O [cytosol] + ATP [cytosol] + Mn2+ [extracellular] => ADP [cytosol] + Phosphate [cytosol] + Mn2+ [cytosol] + H+ [cytosol] | several | 3.6.3.35, 3.A.1.15.-, 7.2.2.c | peg.589 and peg.590 and peg.591 and peg.589 and peg.590 and peg.589 | -
molybdate transport via ABC system | H2O [cytosol] + ATP [cytosol] + Molybdate [extracellular] => ADP [cytosol] + Phosphate [cytosol] + H+ [cytosol] + Molybdate [cytosol] | several | 3.6.3.29, 3.A.1.8.- | peg.2091 and peg.2092 and peg.2091 | -